A KEGG organism pathway
Organism: Diaphorobacter sp. JS3050 (Prokaryotes > Bacteria > Betaproteobacteria > Diaphorobacter)
Derived from the reference map by orthology, which does not show that the pathway is active here.
Only part of this genome's gene assignments is listed here.

## Reactions
* L-Gulonate <=> L-Gulono-1,4-lactone. L-Gulono-1,4-lactone + H2O <=> L-Gulonate (R02933, EC 3.1.1.17). Catalysed by gluconolactonase: HND92_09680.

This pathway is Ascorbate and aldarate metabolism - Diaphorobacter sp. JS3050.
KEGG pathway dij00053
Class: Metabolism > Carbohydrate metabolism
